One subsystem of iCN718 strain model 470.1295, a genome-scale metabolic model of Acinetobacter baumannii strain 470.1295: 5 reactions and 1 gene.

1. Glucose-1-phosphate thymidylyltransferase, EC 2.7.7.24
   DTTP C10H13N2O14P3 + D-Glucose 1-phosphate + H+ → DTDPglucose + Diphosphate  (cytosol)

2. DTDPglucose 4,6-dehydratase, EC 4.2.1.46
   DTDPglucose → DTDP-4-dehydro-6-deoxy-D-glucose + H2O  (cytosol)

3. DTDP-4-dehydrorhamnose 3,5-epimerase, EC 5.1.3.13
   DTDP-4-dehydro-6-deoxy-D-glucose → DTDP-4-dehydro-6-deoxy-L-mannose  (cytosol)

4. DTDP-4-dehydrorhamnose reductase, EC 1.1.1.133
   DTDP-4-dehydro-6-deoxy-L-mannose + H+ + NADPH → DTDP-L-rhamnose + NADP+  (cytosol)

5. UDPglucose 4-epimerase
   DTDPglucose ⇌ Dtdp-galactose  (cytosol)
   Genes: ABAYE1562

Subsystem: Nucleotide sugars metabolism